One subsystem of AGORA2 Helicobacter pylori NQ1707, a genome-scale metabolic model of Helicobacter pylori NQ1707, version 2.01: 18 reactions and 2 genes.
Reactions are grouped by the subsystem they have in other AGORA2 strains.

reaction | equation | compartment | EC | gene rule | PMID
Hydrolysis of L-alanyl-L-aspartate | L-alanyl-L-aspartate + H2O <-> L-alanine + L-aspartate | cytoplasm | 3.4.11.23 | HPNQ1707_RS05390 or HPNQ1707_RS04120 | -
Hydrolysis of L-alanyl-L-glutamine | L-alanyl-L-glutamine + H2O <-> L-alanine + L-glutamine | cytoplasm | 3.4.11.23 | HPNQ1707_RS05390 or HPNQ1707_RS04120 | -
Hydrolysis of L-alanyl-L-glutamate | L-alanyl-L-glutamate + H2O <-> L-alanine + L-glutamate | cytoplasm | 3.4.11.23 | HPNQ1707_RS05390 or HPNQ1707_RS04120 | -
Hydrolysis of L-alanylglycine | L-alanylglycine + H2O <-> L-alanine + Glycine | cytoplasm | 3.4.11.23 | HPNQ1707_RS05390 or HPNQ1707_RS04120 | -
Hydrolysis of L-alanyl-L-histidine | L-alanyl-L-histidine + H2O <-> L-alanine + L-histidine | cytoplasm | 3.4.11.23 | HPNQ1707_RS05390 or HPNQ1707_RS04120 | -
Hydrolysis of L-alanyl-L-leucine | L-alanyl-L-leucine + H2O <-> L-alanine + L-leucine | cytoplasm | 3.4.11.23 | HPNQ1707_RS05390 or HPNQ1707_RS04120 | -
Hydrolysis of L-alanyl-L-threonine | L-alanyl-L-threonine + H2O <-> L-alanine + L-threonine | cytoplasm | 3.4.11.23 | HPNQ1707_RS05390 or HPNQ1707_RS04120 | -
Hydrolysis of L-methionyl-L-alanine | H2O + L-methionyl-L-alanine <-> L-alanine + L-methionine | cytoplasm | 3.4.11.23 | HPNQ1707_RS05390 or HPNQ1707_RS04120 | -
Hydrolysis of Glycyl-L-methionine | Glycyl-L-methionine + H2O <-> Glycine + L-methionine | cytoplasm | 3.4.11.23 | HPNQ1707_RS05390 or HPNQ1707_RS04120 | -
Hydrolysis of Glycyl-L-asparagine | Glycyl-L-asparagine + H2O <-> L-asparagine + Glycine | cytoplasm | 3.4.11.23 | HPNQ1707_RS05390 or HPNQ1707_RS04120 | -
Hydrolysis of Glycyl-L-aspartate | Glycyl-L-aspartate + H2O <-> L-aspartate + Glycine | cytoplasm | 3.4.11.23 | HPNQ1707_RS05390 or HPNQ1707_RS04120 | -
Hydrolysis of Glycyl-L-glutamine | Glycyl-L-glutamine + H2O <-> L-glutamine + Glycine | cytoplasm | 3.4.11.23 | HPNQ1707_RS05390 or HPNQ1707_RS04120 | -
Hydrolysis of Glycyl-L-glutamate | Glycyl-L-glutamate + H2O <-> L-glutamate + Glycine | cytoplasm | 3.4.11.23 | HPNQ1707_RS05390 or HPNQ1707_RS04120 | -
Hydrolysis of Glycylleucine | Glycylleucine + H2O <-> Glycine + L-leucine | cytoplasm | 3.4.11.2 | HPNQ1707_RS05390 or HPNQ1707_RS04120 | -
Hydrolysis of Glycylphenylalanine | Glycylphenylalanine + H2O <-> Glycine + L-phenylalanine | cytoplasm | 3.4.11.2 | HPNQ1707_RS05390 or HPNQ1707_RS04120 | -
Hydrolysis of Prolylglycine | Glycylproline + H2O <-> Glycine + L-proline | cytoplasm | 3.4.13.18 | HPNQ1707_RS05390 or HPNQ1707_RS04120 | -
Hydrolysis of Glycyl-L-tyrosine | Glycyl-L-tyrosine + H2O <-> Glycine + L-tyrosine | cytoplasm | 3.4.11.23 | HPNQ1707_RS05390 or HPNQ1707_RS04120 | -
Gly-Cys aminopeptidase | Gly-Cys + H2O -> L-cysteine + Glycine | cytoplasm | - | HPNQ1707_RS05390 or HPNQ1707_RS04120 | -

Genes: HPNQ1707_RS05390, HPNQ1707_RS04120

Subsystem: Peptide metabolism